Inorganic Ion Transport and Metabolism in an organism or community that the file does not name
Subsystem of target_model_Cluster15_nrps (kaist-sbml/gem), a genome-scale metabolic model of an organism or community that the file does not name. It holds 44 reactions and 130 genes.

reaction | equation | compartment | EC | gene rule | PMID
arsenate reductase | arsenate + 2 mycothiol (reduced) => arsenite + mycothiol (oxidized - dimer) + H2O | cytoplasm | 1.20.4.1 | XNR_RS23080 | -
calcium (Ca+2) transport in/out via proton antiport | H+ [extracellular] + Calcium [cytoplasm] <=> Calcium [extracellular] + H+ [cytoplasm] | several | - | SCO1962 | -
Cadmium (Cd+2) ABC transporter | ATP [cytoplasm] + Cadmium [cytoplasm] + H2O [cytoplasm] => H+ [cytoplasm] + Phosphate [cytoplasm] + ADP [cytoplasm] + Cadmium [extracellular] | several | - | XNR_RS04395 or XNR_RS20945 or XNR_RS01605 | -
cadmium (Cd+2) transport in/out via proton antiport | Cadmium [cytoplasm] + H+ [extracellular] <=> H+ [cytoplasm] + Cadmium [extracellular] | several | - | XNR_RS09460 or XNR_RS20875 or XNR_RS09460 or XNR_RS20875 | -
chloride transport out via proton antiport (2:1) | 2 Chloride [extracellular] + H+ [cytoplasm] => 2 Chloride [cytoplasm] + H+ [extracellular] | several | - | SCO5964 or SCO6320 | -
ferricoelichelin transport via ABC system | Ferricoelichelin [extracellular] + ATP [cytoplasm] + H2O [cytoplasm] => H+ [cytoplasm] + Ferricoelichelin [cytoplasm] + Phosphate [cytoplasm] + ADP [cytoplasm] | several | - | (XNR_RS15660 and XNR_RS02215 and XNR_RS03415 and XNR_RS28615 and XNR_RS22840 and XNR_RS04200 and XNR_RS15635 and XNR_RS12945 and XNR_RS00665 and XNR_RS02230 and XNR_RS11590 and XNR_RS02570 and XNR_RS15630 and XNR_RS22845 and XNR_RS02225 and XNR_RS04205 and XNR_RS11595 and XNR_RS02575 and XNR_RS02220 and XNR_RS22845 and XNR_RS04210 and XNR_RS02580 and XNR_RS15625 and XNR_RS11600) or (XNR_RS15630 and XNR_RS03410 and XNR_RS12950 and XNR_RS00655 and XNR_RS02220 and XNR_RS22845 and XNR_RS11595 and XNR_RS11600 and XNR_RS00660 and XNR_RS03415 and XNR_RS28615 and XNR_RS04200 and XNR_RS15635 and XNR_RS12945 and XNR_RS00665 and XNR_RS02230 and XNR_RS11590 and XNR_RS02570) | -
coelichelin secretion | Coelichelin (unloaded) [cytoplasm] + H+ [extracellular] => H+ [cytoplasm] + Coelichelin (unloaded) [extracellular] | several | - | XNR_RS20920 and XNR_RS00850 and XNR_RS00830 and XNR_RS22155 and XNR_RS02560 and XNR_RS28645 and XNR_RS28640 and XNR_RS20920 and XNR_RS06875 and XNR_RS27915 and XNR_RS00855 and XNR_RS14555 and XNR_RS01720 and XNR_RS22160 | -
iron (III) transport via ABC system | ATP [cytoplasm] + H2O [cytoplasm] + Fe3+ [extracellular] => H+ [cytoplasm] + Fe3+ [cytoplasm] + Phosphate [cytoplasm] + ADP [cytoplasm] | several | 3.6.3.30 | XNR_RS05360 and XNR_RS17050 and XNR_RS28810 and XNR_RS25170 and XNR_RS05735 and XNR_RS26215 and XNR_RS12665 and XNR_RS19240 and XNR_RS07650 and XNR_RS08395 and XNR_RS08950 and XNR_RS01170 and XNR_RS05920 and XNR_RS12035 and XNR_RS25830 and XNR_RS20410 and XNR_RS04845 and XNR_RS03540 and XNR_RS05840 and XNR_RS09900 and XNR_RS04630 and XNR_RS19965 and XNR_RS08420 and XNR_RS02475 and XNR_RS08600 and XNR_RS06865 and SCO5924 and SCO5925 | -
ferrioxamine B transport via ABC system | Ferrioxamine B [extracellular] + ATP [cytoplasm] + H2O [cytoplasm] => H+ [cytoplasm] + Phosphate [cytoplasm] + Ferrioxamine B [cytoplasm] + ADP [cytoplasm] | several | - | (XNR_RS15630 and XNR_RS03410 and XNR_RS12950 and XNR_RS00655 and XNR_RS02220 and XNR_RS22845 and XNR_RS11595 and XNR_RS11600 and XNR_RS00660 and XNR_RS03415 and XNR_RS28615 and XNR_RS04200 and XNR_RS15635 and XNR_RS12945 and XNR_RS00665 and XNR_RS02230 and XNR_RS11590 and XNR_RS02570) or SCO2780 | -
ferrioxamine E transport via ABC system | ATP [cytoplasm] + H2O [cytoplasm] + Ferrioxamine E [extracellular] => H+ [cytoplasm] + Phosphate [cytoplasm] + Ferrioxamine E [cytoplasm] + ADP [cytoplasm] | several | - | SCO2780 | -
magnesium (+2) transport in via diffusion | magnesium [extracellular] => magnesium [cytoplasm] | several | - | XNR_RS25575 or XNR_RS08165 | -
Magnesium (Mg+2) ABC transporter  (uptake) | ATP [cytoplasm] + magnesium [extracellular] + H2O [cytoplasm] => magnesium [cytoplasm] + Phosphate [cytoplasm] + ADP [cytoplasm] + H+ [cytoplasm] | several | - | XNR_RS11505 or XNR_RS13015 or XNR_RS00560 | -
manganese (Mn+2) transport out via proton antiport | H+ [extracellular] + Mn2+ [cytoplasm] => Mn2+ [extracellular] + H+ [cytoplasm] | several | - | XNR_RS09460 or XNR_RS20875 or XNR_RS09460 or XNR_RS20875 | -
molybdate transport via ABC system | ATP [cytoplasm] + Molybdate [extracellular] + H2O [cytoplasm] => H+ [cytoplasm] + Molybdate [cytoplasm] + Phosphate [cytoplasm] + ADP [cytoplasm] | several | 3.6.3.29 | XNR_RS15350 and XNR_RS15355 and XNR_RS05360 and XNR_RS17050 and XNR_RS12665 and XNR_RS19240 and XNR_RS07650 and XNR_RS08950 and XNR_RS05920 and XNR_RS25830 and XNR_RS05840 and XNR_RS02475 and XNR_RS15355 and XNR_RS08600 | -
sodium transport out via proton antiport | Sodium [cytoplasm] + H+ [extracellular] => Sodium [extracellular] + H+ [cytoplasm] | several | - | SCO1962 | -
sodium proton antiporter (H:NA is 2) | 2 H+ [extracellular] + Sodium [cytoplasm] => Sodium [extracellular] + 2 H+ [cytoplasm] | several | - | XNR_RS13485 or XNR_RS13485 | -
ammonia reversible transport | Ammonium [extracellular] <=> Ammonium [cytoplasm] | several | - | XNR_RS06075 | -
NO transport (diffusion) | Nitric oxide [extracellular] <=> Nitric oxide [cytoplasm] | several | - | none (spontaneous) | -
o2 transport via diffusion | O2 [extracellular] <=> O2 [cytoplasm] | several | - | none (spontaneous) | -
phosphate reversible transport via symport | H+ [extracellular] + Phosphate [extracellular] <=> Phosphate [cytoplasm] + H+ [cytoplasm] | several | - | XNR_RS24640 or XNR_RS16105 | -
phosphate transport via ABC system (uptake) | ATP [cytoplasm] + H2O [cytoplasm] + Phosphate [extracellular] => H+ [cytoplasm] + 2 Phosphate [cytoplasm] + ADP [cytoplasm] | several | - | (XNR_RS05360 and XNR_RS17050 and XNR_RS07650 and XNR_RS05840 and XNR_RS02475 and XNR_RS16110 and XNR_RS08600 and XNR_RS16115 and XNR_RS16120 and XNR_RS16125) or SCO2428 or (XNR_RS16110 and XNR_RS16120 and SCO6816) | -
sulfate transport in via proton symport | H+ [extracellular] + Sulfate [extracellular] => H+ [cytoplasm] + Sulfate [cytoplasm] | several | - | XNR_RS17580 | -
sulfate transport via ABC system | ATP [cytoplasm] + Sulfate [extracellular] + H2O [cytoplasm] => Sulfate [cytoplasm] + H+ [cytoplasm] + Phosphate [cytoplasm] + ADP [cytoplasm] | several | 3.6.3.25 | XNR_RS15350 and XNR_RS15355 and XNR_RS05360 and XNR_RS17050 and XNR_RS12665 and XNR_RS19240 and XNR_RS07650 and XNR_RS08950 and XNR_RS05920 and XNR_RS25830 and XNR_RS05840 and XNR_RS02475 and XNR_RS15355 and XNR_RS08600 | -
tungstate transport via ABC system | tungstate [extracellular] + ATP [cytoplasm] + H2O [cytoplasm] => tungstate [cytoplasm] + Phosphate [cytoplasm] + ADP [cytoplasm] + H+ [cytoplasm] | several | - | XNR_RS15350 and XNR_RS15355 and XNR_RS05360 and XNR_RS17050 and XNR_RS12665 and XNR_RS19240 and XNR_RS07650 and XNR_RS08950 and XNR_RS05920 and XNR_RS25830 and XNR_RS05840 and XNR_RS02475 and XNR_RS15355 and XNR_RS08600 | -
cobalt transport in via permease (no H+) | Co2+ [extracellular] => Co2+ [cytoplasm] | several | - | XNR_RS25575 or XNR_RS08165 | -
cobalt (Co+2) transport out via proton antiport | Co2+ [cytoplasm] + H+ [extracellular] => Co2+ [extracellular] + H+ [cytoplasm] | several | - | XNR_RS09460 or XNR_RS20875 or XNR_RS09460 or XNR_RS20875 | -
Copper (Cu +1) ABC transporter | Cu+ [cytoplasm] + ATP [cytoplasm] + H2O [cytoplasm] => Cu+ [extracellular] + Phosphate [cytoplasm] + ADP [cytoplasm] + H+ [cytoplasm] | several | - | XNR_RS06760 or XNR_RS04395 or XNR_RS20945 or XNR_RS01605 | -
copper transport in via proton antiport | Cu+ [extracellular] + H+ [cytoplasm] => Cu+ [cytoplasm] + H+ [extracellular] | several | - | - | -
Cuprous Oxidase (Cu+1) | O2 + 4 Cu+ + 4 H+ => 4 Cu2+ + 2 H2O | cytoplasm | - | SCO3439 and SCO3440 and XNR_RS01575 | -
Copper (Cu+2) ABC transporter | ATP [cytoplasm] + H2O [cytoplasm] + Cu2+ [cytoplasm] => H+ [cytoplasm] + Cu2+ [extracellular] + ADP [cytoplasm] + Phosphate [cytoplasm] | several | - | XNR_RS04395 or XNR_RS20945 or XNR_RS01605 | -
copper transport in via permease (no H+) | Cu2+ [extracellular] => Cu2+ [cytoplasm] | several | - | - | -
iron (II) transport in via proton symport | H+ [extracellular] + Fe2+ [extracellular] => H+ [cytoplasm] + Fe2+ [cytoplasm] | several | - | XNR_RS20245 | -
iron (Fe+2) transport out via proton antiport | H+ [extracellular] + Fe2+ [cytoplasm] => H+ [cytoplasm] + Fe2+ [extracellular] | several | - | XNR_RS09460 or XNR_RS20875 or XNR_RS09460 or XNR_RS20875 | -
ferroxidase | O2 + 4 H+ + 4 Fe2+ => 2 H2O + 4 Fe3+ | cytoplasm | 1.16.3.1 | SCO3439 and SCO3440 and XNR_RS01575 | -
Potassium ABC transporter | ATP [cytoplasm] + potassium [extracellular] + H2O [cytoplasm] => H+ [cytoplasm] + potassium [cytoplasm] + ADP [cytoplasm] + Phosphate [cytoplasm] | several | 3.6.3.10, 3.6.3.12 | XNR_RS06765 and XNR_RS01610 and XNR_RS06760 and XNR_RS04395 and XNR_RS01615 and XNR_RS06755 | -
potassium transport out via proton antiport | H+ [extracellular] + potassium [cytoplasm] => H+ [cytoplasm] + potassium [extracellular] | several | - | SCO1962 | -
potassium transport in via proton symport | H+ [extracellular] + potassium [extracellular] => H+ [cytoplasm] + potassium [cytoplasm] | several | - | XNR_RS15170 | -
nickel (+2) transport in via permease (no H+) | nickel [extracellular] => nickel [cytoplasm] | several | - | XNR_RS25575 or XNR_RS08165 | -
nickle (Ni+2) transport out via proton antiport | H+ [extracellular] + nickel [cytoplasm] => H+ [cytoplasm] + nickel [extracellular] | several | - | XNR_RS09460 or XNR_RS20875 or XNR_RS09460 or XNR_RS20875 | -
nickel transport via ABC system (uptake) | ATP [cytoplasm] + nickel [extracellular] + H2O [cytoplasm] => nickel [cytoplasm] + H+ [cytoplasm] + Phosphate [cytoplasm] + ADP [cytoplasm] | several | - | (XNR_RS28845 and XNR_RS28850 and XNR_RS08435 and XNR_RS06700 and XNR_RS05745 and XNR_RS05630 and XNR_RS05635 and XNR_RS28855 and XNR_RS08395 and XNR_RS08400 and XNR_RS04235 and XNR_RS08420 and XNR_RS08425 and XNR_RS28860 and XNR_RS06690 and XNR_RS05640 and XNR_RS05645) or XNR_RS11505 or XNR_RS13015 or XNR_RS00560 | -
nitrite transport in via proton symport, reversible | Nitrite [extracellular] + H+ [extracellular] <=> Nitrite [cytoplasm] + H+ [cytoplasm] | several | - | SCO2959 or SCO0213 | -
nitrate transport in via nitrite antiport | Nitrate [extracellular] + Nitrite [cytoplasm] => Nitrite [extracellular] + Nitrate [cytoplasm] | several | - | SCO2959 or SCO0213 | -
zinc (Zn+2) transport out via proton antiport | H+ [extracellular] + Zinc [cytoplasm] => Zinc [extracellular] + H+ [cytoplasm] | several | - | XNR_RS09460 or XNR_RS20875 or XNR_RS09460 or XNR_RS20875 | -
zinc (Zn+2) transport via ABC system | ATP [cytoplasm] + H2O [cytoplasm] + Zinc [extracellular] => H+ [cytoplasm] + Zinc [cytoplasm] + Phosphate [cytoplasm] + ADP [cytoplasm] | several | 3.6.3.5 | (XNR_RS28460 and XNR_RS28470 and XNR_RS28475 and XNR_RS28615 and XNR_RS03920 and XNR_RS04200 and XNR_RS15635 and XNR_RS00665 and XNR_RS02230) or (XNR_RS21880 and XNR_RS21875 and XNR_RS28615 and XNR_RS21870) | -